Arginine and proline metabolism in an organism or community that the file does not name
Subsystem of LC1_DRAFT (liandut/iAL1080_ModelQCer), a genome-scale metabolic model of an organism or community that the file does not name. It holds 51 reactions and 50 genes.
The model file names no subsystems; reactions are grouped by the subsystem or pathway that their identifiers have in BiGG, VMH, KEGG or MetaCyc, so a group may be only a fragment of its pathway.

reaction | equation | compartment | EC | gene rule | PMID
Acetylornithine deacetylase | N2-Acetyl-L-ornithine + H2O → Acetate + Ornithine | cytosol | 3.5.1.14, 3.5.1.16 | EHJ91365_1 or EHJ93975_1 | -
Ornithine carbamoyltransferase | Carbamoyl phosphate + Ornithine ⇌ L-Citrulline + H+ + Phosphate | cytosol | 2.1.3.3 | EHJ92306_1 or EHJ92620_1 or (EHJ92306_1 and EHJ92620_1) | -
Argininosuccinate synthase | L-Aspartate + ATP + L-Citrulline → AMP + N(omega)-(L-Arginino)succinate + H+ + Diphosphate | cytosol | 6.3.4.5 | EHJ91608_1 | -
Argininosuccinate lyase | N(omega)-(L-Arginino)succinate ⇌ L-Arginine + Fumarate | cytosol | 4.3.2.1 | EHJ94371_1 | -
Arginine decarboxylase | L-Arginine + H+ → Agmatine + CO2 | cytosol | 4.1.1.19 | EHJ93009_1 | -
Arginine deiminase | L-Arginine + H2O → L-Citrulline + Ammonium | cytosol | 3.5.3.6 | EHJ92619_1 | -
Ornithine carbamoyltransferase  catabolic | L-Citrulline + H+ + Phosphate → Carbamoyl phosphate + Ornithine | cytosol | - | EHJ92620_1 | -
Ornithine cyclodeaminase | Ornithine ⇌ Ammonium + L-Proline | cytosol | 4.3.1.12 | EHJ93638_1 | -
Proline dehydrogenase | FAD + L-Proline → 1-Pyrroline-5-carboxylate + FADH2 + H+ | cytosol | 1.5.-.-, 1.5.99.8 | EHJ92181_1 | -
1-pyrroline-5-carboxylate dehydrogenase | 1-Pyrroline-5-carboxylate + 2 H2O + NAD+ → L-Glutamate + H+ + NADH | cytosol | 1.2.1.88, 1.5.1.12 | EHJ92181_1 | -
N-acetylglutamate synthase | Acetyl-CoA + L-Glutamate → N-Acetyl-L-glutamate + CoA + H+ | cytosol | 2.3.1.1 | EHJ91365_1 or EHJ93535_1 or EHJ93536_1 | -
Acetylglutamate kinase | N-Acetyl-L-glutamate + ATP → N-Acetyl-L-glutamyl 5-phosphate + ADP | cytosol | 2.7.2.8 | EHJ93804_1 | -
N-acetyl-g-glutamyl-phosphate reductase | N-Acetyl-L-glutamate 5-semialdehyde + NADP+ + Phosphate ⇌ N-Acetyl-L-glutamyl 5-phosphate + H+ + NADPH | cytosol | 1.2.1.38 | EHJ94269_1 | -
Acetylornithine transaminase | N2-Acetyl-L-ornithine + 2-Oxoglutarate ⇌ N-Acetyl-L-glutamate 5-semialdehyde + L-Glutamate | cytosol | 2.6.1.11 | EHJ92626_1 or EHJ94669_1 or EHJ94712_1 | -
N-acetylornithine deacetylase | N-Acetyl-L-glutamate 5-semialdehyde + H2O → Acetate + L-Glutamate 5-semialdehyde | cytosol | - | EHJ93975_1 | -
Glutamate 5-kinase | ATP + L-Glutamate → ADP + L-Glutamate 5-phosphate | cytosol | 2.7.2.11 | EHJ93948_1 | -
Glutamate-5-semialdehyde dehydrogenase | L-Glutamate 5-phosphate + H+ + NADPH → L-Glutamate 5-semialdehyde + NADP+ + Phosphate | cytosol | 1.2.1.41 | EHJ92025_1 | -
Pyrroline-5-carboxylate reductase | 1-Pyrroline-5-carboxylate + 2 H+ + NADPH → NADP+ + L-Proline | cytosol | 1.5.1.2 | EHJ93866_1 | -
Proline dehydrogenase (q8) | L-Proline + Ubiquinone-8 → 1-Pyrroline-5-carboxylate + H+ + Ubiquinol-8 | cytosol | - | EHJ92181_1 | -
PROR | L-Proline ⇌ D-Proline + H+ | cytosol | - | EHJ92570_1 | -
L Arginine pyruvate transaminase | L-Arginine + Pyruvate ⇌ 2-Oxoarginine + L-Alanine | cytosol | 2.6.1.84 | EHJ94515_1 | -
Oxoarginine decarboxylase | 2-Oxoarginine + H+ → CO2 + 4-Guanidinobutanal | cytosol | 4.1.1.75 | EHJ94866_1 | -
4 Guanidinobutanoate | 4-Guanidinobutanal + H2O + NAD+ → 4 Guanidinobutanoate + 2 H+ + NADH | cytosol | 1.2.1.54 | EHJ94704_1 | -
4-Guanidinobutanoate amidinohydrolase | 4 Guanidinobutanoate + H2O → 4-Aminobutanoate + Urea | cytosol | 3.5.3.7 | EHJ94864_1 | -
4-aminobutyrate transaminase | 4-Aminobutanoate + 2-Oxoglutarate → L-Glutamate + Succinic semialdehyde | cytosol | 2.6.1.19 | EHJ94712_1 | -
Succinate-semialdehyde dehydrogenase (NAD) | H2O + NAD+ + Succinic semialdehyde → 2 H+ + NADH + Succinate | cytosol | 1.2.1.16, 1.2.1.24 | EHJ91596_1 or EHJ92660_1 or EHJ94711_1 | -
Succinate-semialdehyde dehydrogenase (NADP) | H2O + NADP+ + Succinic semialdehyde → 2 H+ + NADPH + Succinate | cytosol | 1.2.1.16, 1.2.1.79 | EHJ91596_1 or EHJ92660_1 or EHJ92799_1 or EHJ94711_1 | -
Arginine succinyltransferase | L-Arginine + Succinyl-CoA → CoA + H+ + N2-Succinyl-L-arginine | cytosol | 2.3.1.109 | EHJ92624_1 or EHJ92625_1 | -
Succinylarginine dihydrolase | 2 H2O + 2 H+ + N2-Succinyl-L-arginine → CO2 + 2 Ammonium + N2-Succinyl-L-ornithine | cytosol | 3.5.3.23 | EHJ92622_1 | -
Succinylornithine transaminase | 2-Oxoglutarate + N2-Succinyl-L-ornithine → L-Glutamate + N2-Succinyl-L-glutamate 5-semialdehyde | cytosol | 2.6.1.81 | EHJ92626_1 | -
Succinylglutamic semialdehyde dehydrogenase | H2O + NAD+ + N2-Succinyl-L-glutamate 5-semialdehyde → 2 H+ + NADH + N2-Succinyl-L-glutamate | cytosol | 1.2.1.71 | EHJ92623_1 | -
Succinylglutamate desuccinylase | H2O + N2-Succinyl-L-glutamate → L-Glutamate + Succinate | cytosol | 3.5.1.96 | EHJ92460_1 | -
Adenosylmethionine decarboxylase | S-Adenosyl-L-methionine + H+ → S-Adenosylmethioninamine + CO2 | cytosol | 4.1.1.50 | EHJ92749_1 | -
Spermidine synthase | S-Adenosylmethioninamine + Putrescine → 5-Methylthioadenosine + H+ + Spermidine | cytosol | 2.5.1.16 | EHJ94446_1 | -
Methylthioadenosine nucleosidase | 5-Methylthioadenosine + H2O → 5-Methylthio-D-ribose + Adenine | cytosol | 3.2.2.16, 3.2.2.9 | EHJ91707_1 | -
5-methylthioribose kinase | 5-Methylthio-D-ribose + ATP → 5-Methylthio-5-deoxy-D-ribose 1-phosphate + ADP + H+ | cytosol | 2.7.1.100 | EHJ94827_1 | -
5-methylthioribose-1-phosphate isomerase | 5-Methylthio-5-deoxy-D-ribose 1-phosphate ⇌ 5-Methylthio-5-deoxy-D-ribulose 1-phosphate | cytosol | 5.3.1.23 | EHJ94827_1 or EHJ94831_1 | -
5-Methylthio-5-deoxy-D-ribulose 1-phosphate dehydratase | 5-Methylthio-5-deoxy-D-ribulose 1-phosphate → 2,3-diketo-5-methylthio-1-phosphopentane + H2O | cytosol | 4.2.1.109 | EHJ94829_1 or EHJ94830_1 | -
2,3-diketo-5-methylthio-1-phosphopentane degradation reaction | 2,3-diketo-5-methylthio-1-phosphopentane + 3 H2O + 2 NAD+ → 2-keto-4-methylthiobutyrate + Formate + 4 H+ + 2 NADH + Phosphate | cytosol | - | - | -
2-keto-4-methylthiobutyrate transamination | 2-keto-4-methylthiobutyrate + L-Glutamine + 2 H+ → L-Glutamate + L-Methionine | cytosol | - | - | -
Glutathionylspermidine synthetase | ATP + Reduced glutathione + Spermidine → ADP + Glutathionylspermidine + H+ + Phosphate | cytosol | 6.3.1.8, 6.3.1.9 | EHJ94803_1 | -
Glutathionylspermidine amidase | Glutathionylspermidine + H2O → Reduced glutathione + Spermidine | cytosol | 3.5.1.-, 3.5.1.78 | EHJ94803_1 | -
Aminopeptidase (pro-gly) | H2O + L-Prolinylglycine → Glycine + L-Proline | cytosol | - | EHJ91286_1 or EHJ92994_1 or EHJ93738_1 | -
Arginine decarboxylase | L-Arginine + H+ → Agmatine + CO2 | periplasm | 4.1.1.19 | EHJ93009_1 | -
Carbamoyl-phosphate synthase (glutamine-hydrolysing) | 2 ATP + L-Glutamine + H2O + Bicarbonate → 2 ADP + Carbamoyl phosphate + L-Glutamate + 2 H+ + Phosphate | cytosol | 6.3.5.5 | EHJ93901_1 or EHJ93902_1 or EHJ94210_1 or (EHJ93901_1 and EHJ93902_1) | -
Trans-4-Hydroxy-L-proline:NAD+ 5-oxidoreductase Arginine and proline metabolism EC:1.5.1.2 | Trans 4 Hydroxy L proline + NAD+ ⇌ L 1 Pyrroline 3 hydroxy 5 carboxylate + 2 H+ + NADH | cytosol | 1.5.1.12, 1.5.1.2 | - | -
L-1-pyrroline-3-hydroxy-5-carboxylate dehydrogenase | L 1 Pyrroline 3 hydroxy 5 carboxylate + 2 H2O + NAD+ → L erythro 4 Hydroxyglutamate + H+ + NADH | cytosol | 1.2.1.88, 1.5.1.12 | EHJ92181_1 | -
L erythro 4 Hydroxyglutamate2 oxoglutarate aminotransferase | 2-Oxoglutarate + L erythro 4 Hydroxyglutamate → 4 Hydroxy 2 oxoglutarate + L-Glutamate | cytosol | 2.6.1.23 | - | -
PY5CDHE | L 1 Pyrroline 3 hydroxy 5 carboxylate + 2 H2O + NADP+ → L erythro 4 Hydroxyglutamate + H+ + NADPH | cytosol | - | EHJ92181_1 | -
Putrescine Transaminase | 2-Oxoglutarate + Putrescine → 4-Aminobutanal + L-Glutamate | cytosol | 2.6.1.29, 2.6.1.82 | EHJ94703_1 | -
Aminobutyraldehyde dehydrogenase | 4-Aminobutanal + H2O + NAD+ → 4-Aminobutanoate + 2 H+ + NADH | cytosol | 1.2.1.-, 1.2.1.19, 1.2.1.3 | EHJ94704_1 or EHJ94867_1 | -

Genes: EHJ94712_1, EHJ94704_1, EHJ94867_1, EHJ93804_1, EHJ91365_1, EHJ93535_1, EHJ93536_1, EHJ93975_1, EHJ92626_1, EHJ94669_1, EHJ92749_1, EHJ94269_1, EHJ91286_1, EHJ92994_1, EHJ93738_1, EHJ93009_1, EHJ92619_1, EHJ94371_1, EHJ91608_1, EHJ94515_1, EHJ92624_1, EHJ92625_1, EHJ93901_1, EHJ93902_1, EHJ94210_1, EHJ92025_1, EHJ93948_1, EHJ94803_1, EHJ94864_1, EHJ94829_1, EHJ94830_1, EHJ91707_1, EHJ94827_1, EHJ94831_1, EHJ94866_1, EHJ92306_1, EHJ92620_1, EHJ93638_1, EHJ92181_1, EHJ93866_1, EHJ92570_1, EHJ94703_1, EHJ92622_1, EHJ92460_1, EHJ92623_1, EHJ94446_1, EHJ91596_1, EHJ92660_1, EHJ94711_1, EHJ92799_1